One subsystem of 1014.5 (emmamglass/ProbioticsAndWomensHealth), a genome-scale metabolic model of Weeksella virosa: 3 reactions and 3 genes.
The model file names no subsystems; reactions are grouped by the subsystem or pathway that their identifiers have in BiGG, VMH, KEGG or MetaCyc, so a group may be only a fragment of its pathway.
Gene identifiers with a prefix, such as sro:Sros_6977, appear to be sequence matches in KEGG and can belong to other species.

1. 3-Hydroxy-9,10-Secoandrosta-1,3,5(10)-Triene-9,17-Dione,Fmnh2:Oxygen Oxidoreductase, EC 1.14.14.12
   3-HSA + O2 + FMNH2 -> 3,4-Dihydroxy-9,10-secoandrosta-1,3,5(10)-triene-9,17-dione + H2O + FMN  (cytosol)
   Genes: sro:Sros_6977

2. Cholesterol:Nad+ 3-Oxidoreductase, EC 1.1.1.145, 5.3.3.1
   Cholesterol + NAD <-> Cholestenone + NADH + H+  (cytosol)
   Genes: mcht:MCHIJ_25440

3. Cholesterol:oxygen oxidoreductase, EC 1.1.3.6
   O2 + Cholesterol -> Cholestenone + H2O2  (cytosol)
   Genes: wvi:Weevi_2091

Genes: sro:Sros_6977, mcht:MCHIJ_25440, wvi:Weevi_2091

Subsystem: Steroid degradation